Aminobenzoate degradation in Rhodospirillum centenum (strain ATCC 51521 / SW)
Subsystem of Path2Models BMID000000141563, a genome-scale metabolic model of Rhodospirillum centenum (strain ATCC 51521 / SW). It holds 4 reactions and 20 genes.
The model assigns no subsystems; reactions are grouped by the KEGG pathway of their KEGG reaction, so a group may be only a fragment of its pathway. Arrows are two-way because the pipeline did not curate directions.

1. (S)-3-Hydroxybutanoyl-CoA hydro-lyase (MNXR1863_i), EC 4.2.1.-, 4.2.1.116, 4.2.1.17, 4.2.1.55
   H2O + crotonoyl-CoA(4-) <=> (S)-3-hydroxybutanoyl-CoA(4-)  (intracellular)
   Genes: RC1_1348 or RC1_1463 or RC1_1743 or RC1_3054 or MetaCyc_GHCM_373_MONOMER or MetaCyc_GHCM_627_MONOMER or MetaCyc_GHCM_955_MONOMER or MetaCyc_GHCM_1298_MONOMER or MetaCyc_GHCM_1329_MONOMER or MetaCyc_GHCM_1444_MONOMER or MetaCyc_GHCM_3508_MONOMER or MetaCyc_GHCM_3531_MONOMER

2. 4-Nitrophenyl phosphate phosphohydrolase (MNXR6332_i), EC 3.1.3.1, 3.1.3.2, 3.1.3.41
   H2O + 4-nitrophenyl phosphate <=> H(+) + 4-nitrophenolate + phosphate  (intracellular)
   Genes: RC1_0026 or RC1_0246 or RC1_0290 or RC1_2391 or RC1_4042 or RC1_3177

3. Benzoyl phosphate phosphohydrolase (MNXR59251_i), EC 3.6.1.7
   H2O + Benzoyl phosphate <=> 2 H(+) + benzoate + phosphate  (intracellular)
   Genes: RC1_0411

4. mandelate racemase (MNXR6778_i), EC 5.1.2.2
   (S)-mandelate <=> (R)-mandelate  (intracellular)
   Genes: MetaCyc_GHCM_3446_MONOMER

Genes: RC1_1348, RC1_1463, RC1_1743, RC1_3054, MetaCyc_GHCM_373_MONOMER, MetaCyc_GHCM_627_MONOMER, MetaCyc_GHCM_955_MONOMER, MetaCyc_GHCM_1298_MONOMER, MetaCyc_GHCM_1329_MONOMER, MetaCyc_GHCM_1444_MONOMER, MetaCyc_GHCM_3508_MONOMER, MetaCyc_GHCM_3531_MONOMER, RC1_0026, RC1_0246, RC1_0290, RC1_2391, RC1_4042, RC1_3177, RC1_0411, MetaCyc_GHCM_3446_MONOMER